AGORA2 Shigella sonnei 53G: Transport, periplasmatic (part 2 of 2)
Organism: Shigella sonnei 53G
392 reactions.

196. Glycine betaine transport via proton symport, reversible, periplasmatic
   glycine betaine [periplasm] + H+ [periplasm] <=> glycine betaine [cytosol] + H+ [cytosol]

197. Glycerol 3-phosphate diffusion extracellular to periplasm
   Glycerol 3-phosphate [extracellular space] <=> Glycerol 3-phosphate [periplasm]

198. sn-Glycerol 3-phosphate transport via ABC system, periplasmatic, EC 3.6.3.20
   ATP [cytosol] + Glycerol 3-phosphate [periplasm] + H2O [cytosol] => ADP [cytosol] + Glycerol 3-phosphate [cytosol] + H+ [cytosol] + phosphate [cytosol]

199. glycerol-3-phosphate transport in via proton symport irreversible, periplasmatic
   Glycerol 3-phosphate [periplasm] + H+ [periplasm] => Glycerol 3-phosphate [cytosol] + H+ [cytosol]

200. Gly-Cys diffusion extracellular to periplasm
   Gly-Cys [extracellular space] <=> Gly-Cys [periplasm]

201. Gly-Cys ABC transporter, periplasmatic
   ATP [cytosol] + Gly-Cys [periplasm] + H2O [cytosol] => ADP [cytosol] + Gly-Cys [cytosol] + H+ [cytosol] + phosphate [cytosol]

202. Glycerol diffusion extracellular to periplasm
   Glycerol [extracellular space] <=> Glycerol [periplasm]

203. Glycerol Transport via Channel, periplasmatic
   Glycerol [cytosol] <=> Glycerol [periplasm]

204. Glycyl-L-glutamine diffusion extracellular to periplasm
   Glycyl-L-glutamine [extracellular space] <=> Glycyl-L-glutamine [periplasm]

205. Glycyl-L-glutamine transport via ABC system, periplasmatic
   ATP [cytosol] + Glycyl-L-glutamine [periplasm] + H2O [cytosol] => ADP [cytosol] + Glycyl-L-glutamine [cytosol] + H+ [cytosol] + phosphate [cytosol]

206. Glycyl-L-glutamate diffusion extracellular to periplasm
   Glycyl-L-glutamate [extracellular space] <=> Glycyl-L-glutamate [periplasm]

207. Glycyl-L-glutamate transport via ABC system, periplasmatic
   ATP [cytosol] + Glycyl-L-glutamate [periplasm] + H2O [cytosol] => ADP [cytosol] + Glycyl-L-glutamate [cytosol] + H+ [cytosol] + phosphate [cytosol]

208. Glycylleucine diffusion extracellular to periplasm
   Glycylleucine [extracellular space] <=> Glycylleucine [periplasm]

209. Transport of Glycylleucine by the Apical Pept1 Amino Acid Transporters, periplasmatic
   Glycylleucine [periplasm] + H+ [periplasm] => Glycylleucine [cytosol] + H+ [cytosol]

210. Glycyl-L-methionine diffusion extracellular to periplasm
   Glycyl-L-methionine [extracellular space] <=> Glycyl-L-methionine [periplasm]

211. Glycyl-L-methionine transport via ABC system, periplasmatic
   ATP [cytosol] + Glycyl-L-methionine [periplasm] + H2O [cytosol] => ADP [cytosol] + Glycyl-L-methionine [cytosol] + H+ [cytosol] + phosphate [cytosol]

212. Glycylphenylalanine diffusion extracellular to periplasm
   Glycylphenylalanine [extracellular space] <=> Glycylphenylalanine [periplasm]

213. Glycyl-L-phenylalanine transport via ABC system, periplasmatic
   ATP [cytosol] + Glycylphenylalanine [periplasm] + H2O [cytosol] => ADP [cytosol] + Glycylphenylalanine [cytosol] + H+ [cytosol] + phosphate [cytosol]

214. Glycylproline diffusion extracellular to periplasm
   Glycylproline [extracellular space] <=> Glycylproline [periplasm]

215. Glycyl-L-proline transport via ABC system, periplasmatic
   ATP [cytosol] + Glycylproline [periplasm] + H2O [cytosol] => ADP [cytosol] + Glycylproline [cytosol] + H+ [cytosol] + phosphate [cytosol]

216. Glycyl-L-tyrosine diffusion extracellular to periplasm
   Glycyl-L-tyrosine [extracellular space] <=> Glycyl-L-tyrosine [periplasm]

217. Glycyl-L-tyrosine transport via ABC system, periplasmatic
   ATP [cytosol] + Glycyl-L-tyrosine [periplasm] + H2O [cytosol] => ADP [cytosol] + Glycyl-L-tyrosine [cytosol] + H+ [cytosol] + phosphate [cytosol]

218. Glycine diffusion extracellular to periplasm
   Glycine [extracellular space] <=> Glycine [periplasm]

219. Glycine Reversible Transport via Proton Symport, periplasmatic
   Glycine [periplasm] + H+ [periplasm] <=> Glycine [cytosol] + H+ [cytosol]

220. Guanosine diffusion extracellular to periplasm
   Guanosine [extracellular space] <=> Guanosine [periplasm]

221. Guanosine Transport in via Proton Symport Reversible, periplasmatic
   Guanosine [periplasm] + H+ [periplasm] <=> Guanosine [cytosol] + H+ [cytosol]

222. Water diffusion extracellular to periplasm
   H2O [extracellular space] <=> H2O [periplasm]

223. H2O Transport via Diffusion, periplasmatic
   H2O [periplasm] <=> H2O [cytosol]

224. Hexadecanoate (n-C16:0) diffusion extracellular to periplasm
   Hexadecanoate (n-C16:0) [extracellular space] <=> Hexadecanoate (n-C16:0) [periplasm]

225. Hexadecanoate transport via proton symport, periplasmatic
   H+ [periplasm] + Hexadecanoate (n-C16:0) [periplasm] => H+ [cytosol] + Hexadecanoate (n-C16:0) [cytosol]

226. hexanesulfonate diffusion extracellular to periplasm
   hexanesulfonate [extracellular space] <=> hexanesulfonate [periplasm]

227. hexanesulfonate transport via ABC system, periplasmatic
   ATP [cytosol] + H2O [cytosol] + hexanesulfonate [periplasm] => ADP [cytosol] + H+ [cytosol] + hexanesulfonate [cytosol] + phosphate [cytosol]

228. Mercury (Hg+2) ABC transporter, periplasmatic
   ATP [cytosol] + H2O [cytosol] + Hg2+ [cytosol] => ADP [cytosol] + H+ [cytosol] + Hg2+ [periplasm] + phosphate [cytosol]

229. Hg2+ diffusion extracellular to periplasm
   Hg2+ [extracellular space] <=> Hg2+ [periplasm]

230. L-histidine diffusion extracellular to periplasm
   L-histidine [extracellular space] <=> L-histidine [periplasm]

231. L-histidine transport via ABC system, periplasmatic, EC 3.6.3.21
   ATP [cytosol] + H2O [cytosol] + L-histidine [periplasm] => ADP [cytosol] + H+ [cytosol] + L-histidine [cytosol] + phosphate [cytosol]

232. Hypoxanthine diffusion extracellular to periplasm
   Hypoxanthine [extracellular space] <=> Hypoxanthine [periplasm]

233. Hypoxanthine transport irreversible, periplasmatic
   Hypoxanthine [periplasm] => Hypoxanthine [cytosol]

234. proton diffusion extracellular to periplasm
   H+ [extracellular space] <=> H+ [periplasm]

235. L-Idonate diffusion extracellular to periplasm
   L-Idonate [extracellular space] <=> L-Idonate [periplasm]

236. L-idonate transport via proton symport, reversible, periplasmatic, EC 3.6.3
   H+ [periplasm] + L-Idonate [periplasm] <=> H+ [cytosol] + L-Idonate [cytosol]

237. L-isoleucine diffusion extracellular to periplasm
   L-isoleucine [extracellular space] <=> L-isoleucine [periplasm]

238. L-isoleucine transport via ABC system, periplasmatic
   ATP [cytosol] + H2O [cytosol] + L-isoleucine [periplasm] => ADP [cytosol] + H+ [cytosol] + L-isoleucine [cytosol] + phosphate [cytosol]

239. L-isoleucine reversible transport via proton symport, periplasmatic
   H+ [periplasm] + L-isoleucine [periplasm] <=> H+ [cytosol] + L-isoleucine [cytosol]

240. Inosine diffusion extracellular to periplasm
   Inosine [extracellular space] <=> Inosine [periplasm]

241. Inosine Transport in via Proton Symport, Reversible, periplasmatic
   H+ [periplasm] + Inosine [periplasm] <=> H+ [cytosol] + Inosine [cytosol]

242. Isethionic acid diffusion extracellular to periplasm
   Isethionic acid [extracellular space] <=> Isethionic acid [periplasm]

243. isethionate transport via ABC system, periplasmatic
   ATP [cytosol] + H2O [cytosol] + Isethionic acid [periplasm] => ADP [cytosol] + H+ [cytosol] + Isethionic acid [cytosol] + phosphate [cytosol]

244. potassium diffusion extracellular to periplasm
   potassium [extracellular space] <=> potassium [periplasm]

245. potassium transport via uniport reversible (facilitated diffusion), periplasmatic
   potassium [periplasm] <=> potassium [cytosol]

246. potassium proton antiporter irreversible, periplasmatic
   H+ [periplasm] + potassium [cytosol] => H+ [cytosol] + potassium [periplasm]

247. D-lactate diffusion extracellular to periplasm
   D-lactate [extracellular space] <=> D-lactate [periplasm]

248. D-Lactate Transport via Proton Symport, periplasmatic
   H+ [periplasm] + D-lactate [periplasm] <=> H+ [cytosol] + D-lactate [cytosol]

249. L-lactate diffusion extracellular to periplasm
   L-lactate [extracellular space] <=> L-lactate [periplasm]

250. L-Lactate Reversible Transport via Proton Symport, periplasmatic
   H+ [periplasm] + L-lactate [periplasm] <=> H+ [cytosol] + L-lactate [cytosol]

251. Lactose diffusion extracellular to periplasm
   Lactose [extracellular space] <=> Lactose [periplasm]

252. Lactose transport via proton symport, periplasmatic
   H+ [periplasm] + Lactose [periplasm] <=> H+ [cytosol] + Lactose [cytosol]

253. L-cysteate(1-) diffusion extracellular to periplasm
   L-cysteate(1-) [extracellular space] <=> L-cysteate(1-) [periplasm]

254. L-cysteate transport via ABC system, periplasmatic
   L-cysteate(1-) [periplasm] + ATP [cytosol] + H2O [cytosol] => L-cysteate(1-) [cytosol] + ADP [cytosol] + H+ [cytosol] + phosphate [cytosol]

255. L-leucine diffusion extracellular to periplasm
   L-leucine [extracellular space] <=> L-leucine [periplasm]

256. L-leucine transport via ABC system, periplasmatic
   ATP [cytosol] + H2O [cytosol] + L-leucine [periplasm] => ADP [cytosol] + H+ [cytosol] + L-leucine [cytosol] + phosphate [cytosol]

257. L-leucine reversible transport via proton symport, periplasmatic
   H+ [periplasm] + L-leucine [periplasm] <=> H+ [cytosol] + L-leucine [cytosol]

258. Maltohexaose diffusion extracellular to periplasm
   Maltohexaose [extracellular space] <=> Maltohexaose [periplasm]

259. maltohexaose transport via ABC system, periplasmatic
   ATP [cytosol] + H2O [cytosol] + Maltohexaose [periplasm] => ADP [cytosol] + H+ [cytosol] + Maltohexaose [cytosol] + phosphate [cytosol]

260. maltotriose diffusion extracellular to periplasm
   maltotriose [extracellular space] <=> maltotriose [periplasm]

261. Maltotriose transport via ABC system, periplasmatic, EC 3.6.3
   ATP [cytosol] + H2O [cytosol] + maltotriose [periplasm] => ADP [cytosol] + H+ [cytosol] + maltotriose [cytosol] + phosphate [cytosol]

262. Maltose diffusion extracellular to periplasm
   Maltose [extracellular space] <=> Maltose [periplasm]

263. maltose transport via ABC system, periplasmatic, EC 3.6.3.19
   ATP [cytosol] + H2O [cytosol] + Maltose [periplasm] => ADP [cytosol] + H+ [cytosol] + Maltose [cytosol] + phosphate [cytosol]

264. maltose transport via PEP:Pyr PTS, periplasmatic
   Maltose [periplasm] + Phosphoenolpyruvate [cytosol] => Maltose 6-phosphate [cytosol] + Pyruvate [cytosol]

265. (S)-malate(2-) diffusion extracellular to periplasm
   L-malate [extracellular space] <=> L-malate [periplasm]

266. Malate transport via proton symport (2 H), periplasmatic
   2 H+ [periplasm] + L-malate [periplasm] => 2 H+ [cytosol] + L-malate [cytosol]

267. D-Mannose 6-phosphate diffusion extracellular to periplasm
   D-Mannose 6-phosphate [extracellular space] <=> D-Mannose 6-phosphate [periplasm]

268. Mannose-6-phosphate transport via phosphate antiport, periplasmatic
   D-Mannose 6-phosphate [periplasm] + 2 phosphate [cytosol] => D-Mannose 6-phosphate [cytosol] + 2 phosphate [periplasm]

269. mannotriose (beta-1,4) diffusion extracellular to periplasm
   mannotriose (beta-1,4) [extracellular space] <=> mannotriose (beta-1,4) [periplasm]

270. mannotriose transport via ABC transporter, periplasmatic
   ATP [cytosol] + H2O [cytosol] + mannotriose (beta-1,4) [periplasm] => ADP [cytosol] + H+ [cytosol] + mannotriose (beta-1,4) [cytosol] + phosphate [cytosol]

271. D-Mannose diffusion extracellular to periplasm
   D-Mannose [extracellular space] <=> D-Mannose [periplasm]

272. D-mannose transport via PEP:Pyr PTS, periplasmatic
   D-Mannose [periplasm] + Phosphoenolpyruvate [cytosol] => D-Mannose 6-phosphate [cytosol] + Pyruvate [cytosol]

273. Melibiose diffusion extracellular to periplasm
   Melibiose [extracellular space] <=> Melibiose [periplasm]

274. Melibiose transport in via symport, reversible, periplasmatic
   H+ [periplasm] + Melibiose [periplasm] <=> H+ [cytosol] + Melibiose [cytosol]

275. L-methionyl-L-alanine diffusion extracellular to periplasm
   L-methionyl-L-alanine [extracellular space] <=> L-methionyl-L-alanine [periplasm]

276. L-methionyl-L-alanine transport via ABC system, periplasmatic
   ATP [cytosol] + H2O [cytosol] + L-methionyl-L-alanine [periplasm] => ADP [cytosol] + H+ [cytosol] + L-methionyl-L-alanine [cytosol] + phosphate [cytosol]

277. L-methionine-R-sulfoxide diffusion extracellular to periplasm
   L-methionine-R-sulfoxide [extracellular space] <=> L-methionine-R-sulfoxide [periplasm]

278. L-methionine R-oxide transport via ABC system, periplasmatic
   ATP [cytosol] + H2O [cytosol] + L-methionine-R-sulfoxide [periplasm] => ADP [cytosol] + H+ [cytosol] + L-methionine-R-sulfoxide [cytosol] + phosphate [cytosol]

279. L-Methionine Sulfoxide diffusion extracellular to periplasm
   L-Methionine Sulfoxide [extracellular space] <=> L-Methionine Sulfoxide [periplasm]

280. L-methionine S-oxide transport via ABC system, periplasmatic
   ATP [cytosol] + H2O [cytosol] + L-Methionine Sulfoxide [periplasm] => ADP [cytosol] + H+ [cytosol] + L-Methionine Sulfoxide [cytosol] + phosphate [cytosol]

281. D-Methionine diffusion extracellular to periplasm
   D-Methionine [extracellular space] <=> D-Methionine [periplasm]

282. D-methionine transport via ABC system, periplasmatic
   ATP [cytosol] + H2O [cytosol] + D-Methionine [periplasm] => ADP [cytosol] + H+ [cytosol] + D-Methionine [cytosol] + phosphate [cytosol]

283. L-methionine diffusion extracellular to periplasm
   L-methionine [extracellular space] <=> L-methionine [periplasm]

284. L-methionine transport via ABC system, periplasmatic
   ATP [cytosol] + H2O [cytosol] + L-methionine [periplasm] => ADP [cytosol] + H+ [cytosol] + L-methionine [cytosol] + phosphate [cytosol]

285. magnesium diffusion extracellular to periplasm
   magnesium [extracellular space] <=> magnesium [periplasm]

286. magnesium transport via ABC system, periplasmatic
   ATP [cytosol] + H2O [cytosol] + magnesium [periplasm] => ADP [cytosol] + H+ [cytosol] + magnesium [cytosol] + phosphate [cytosol]

287. magnesium transport in/out via permease (no H+), periplasmatic
   magnesium [cytosol] <=> magnesium [periplasm]

288. Mn2+ diffusion extracellular to periplasm
   Mn2+ [extracellular space] <=> Mn2+ [periplasm]

289. manganese transport via ABC system, periplasmatic
   ATP [cytosol] + H2O [cytosol] + Mn2+ [periplasm] => ADP [cytosol] + H+ [cytosol] + Mn2+ [cytosol] + phosphate [cytosol]

290. manganese transport in via proton symport, periplasmatic
   H+ [periplasm] + Mn2+ [periplasm] => H+ [cytosol] + Mn2+ [cytosol]

291. D-Mannitol diffusion extracellular to periplasm
   D-Mannitol [extracellular space] <=> D-Mannitol [periplasm]

292. mannitol transport via PEP:Pyr PTS, periplasmatic
   D-Mannitol [periplasm] + Phosphoenolpyruvate [cytosol] => D-Mannitol 1-phosphate [cytosol] + Pyruvate [cytosol]

293. 3-(n-Morpholino)Propanesulfonic Acid diffusion extracellular to periplasm
   3-(n-Morpholino)Propanesulfonic Acid [extracellular space] <=> 3-(n-Morpholino)Propanesulfonic Acid [periplasm]

294. MOPS transport via ABC system, periplasmatic
   ATP [cytosol] + H2O [cytosol] + 3-(n-Morpholino)Propanesulfonic Acid [periplasm] => ADP [cytosol] + H+ [cytosol] + 3-(n-Morpholino)Propanesulfonic Acid [cytosol] + phosphate [cytosol]

295. methanesulfonate diffusion extracellular to periplasm
   methanesulfonate [extracellular space] <=> methanesulfonate [periplasm]

296. methanesulfonate transport via ABC system (periplasm), periplasmatic
   ATP [cytosol] + H2O [cytosol] + methanesulfonate [periplasm] => ADP [cytosol] + H+ [cytosol] + methanesulfonate [cytosol] + phosphate [cytosol]

297. Sodium diffusion extracellular to periplasm
   Sodium [extracellular space] <=> Sodium [periplasm]

298. Sodium Proton Antiporter (H:Na Is 1:1), periplasmatic
   H+ [periplasm] + Sodium [cytosol] <=> H+ [cytosol] + Sodium [periplasm]

299. Transport of Ammonium ion, periplasmatic
   Ammonium [periplasm] <=> Ammonium [cytosol]

300. Ammonium diffusion extracellular to periplasm
   Ammonium [extracellular space] <=> Ammonium [periplasm]

301. NMN diffusion extracellular to periplasm
   NMN [extracellular space] <=> NMN [periplasm]

302. NMN permease, periplasmatic
   NMN [periplasm] => NMN [cytosol]

303. O2 transport in via diffusion, periplasmatic
   O2 [periplasm] => O2 [cytosol]

304. O2 diffusion extracellular to periplasm
   O2 [extracellular space] <=> O2 [periplasm]

305. octadecanoate (n-C18:0) diffusion extracellular to periplasm
   octadecanoate (n-C18:0) [extracellular space] <=> octadecanoate (n-C18:0) [periplasm]

306. Octadecanoate transport via proton symport, periplasmatic
   H+ [periplasm] + octadecanoate (n-C18:0) [periplasm] => H+ [cytosol] + octadecanoate (n-C18:0) [cytosol]

307. Lead diffusion extracellular to periplasm
   Lead [extracellular space] <=> Lead [periplasm]

308. Lead (Pb+2) ABC transporter, periplasmatic
   ATP [cytosol] + H2O [cytosol] + Lead [cytosol] => ADP [cytosol] + H+ [cytosol] + Lead [periplasm] + phosphate [cytosol]

309. Protoheme diffusion extracellular to periplasm
   Protoheme [extracellular space] <=> Protoheme [periplasm]

310. Heme transport via ABC system, periplasmatic
   ATP [cytosol] + H2O [cytosol] + Protoheme [periplasm] => ADP [cytosol] + H+ [cytosol] + Protoheme [cytosol] + phosphate [cytosol]

311. L-phenylalanine diffusion extracellular to periplasm
   L-phenylalanine [extracellular space] <=> L-phenylalanine [periplasm]

312. L-phenylalanine reversible transport via proton symport, periplasmatic
   H+ [periplasm] + L-phenylalanine [periplasm] <=> H+ [cytosol] + L-phenylalanine [cytosol]

313. phosphate transport via ABC system, periplasmatic
   ATP [cytosol] + H2O [cytosol] + phosphate [periplasm] => ADP [cytosol] + H+ [cytosol] + 2 phosphate [cytosol]

314. PIt6b irreversible, periplasmatic
   H+ [periplasm] + phosphate [periplasm] => H+ [cytosol] + phosphate [cytosol]

315. PIt7ir, periplasmatic
   3 Sodium [periplasm] + phosphate [periplasm] => 3 Sodium [cytosol] + phosphate [cytosol]

316. hydrogenphosphate diffusion extracellular to periplasm
   phosphate [extracellular space] <=> phosphate [periplasm]

317. (R)-Pantothenate diffusion extracellular to periplasm
   (R)-Pantothenate [extracellular space] <=> (R)-Pantothenate [periplasm]

318. Pantothenate sodium symporter, periplasmatic
   Sodium [periplasm] + (R)-Pantothenate [periplasm] => Sodium [cytosol] + (R)-Pantothenate [cytosol]

319. Diphosphate export via proton symport, periplasmatic
   H+ [cytosol] + Diphosphate [cytosol] => H+ [periplasm] + Diphosphate [periplasm]

320. Diphosphate diffusion extracellular to periplasm
   Diphosphate [extracellular space] <=> Diphosphate [periplasm]

321. Phenylpropanoate diffusion extracellular to periplasm
   Phenylpropanoate [extracellular space] <=> Phenylpropanoate [periplasm]

322. 3-phenylpropionate transport via proton symport, reversible, periplasmatic
   H+ [periplasm] + Phenylpropanoate [periplasm] <=> H+ [cytosol] + Phenylpropanoate [cytosol]

323. L-proline diffusion extracellular to periplasm
   L-proline [extracellular space] <=> L-proline [periplasm]

324. Transport of Proline via Pat4, periplasmatic
   L-proline [periplasm] <=> L-proline [cytosol]

325. L-proline transport via ABC system, periplasmatic
   ATP [cytosol] + H2O [cytosol] + L-proline [periplasm] => ADP [cytosol] + H+ [cytosol] + phosphate [cytosol] + L-proline [cytosol]

326. L proline transport in via proton symport, periplasmatic
   H+ [periplasm] + L-proline [periplasm] => H+ [cytosol] + L-proline [cytosol]

327. Na+/Proline-L Symporter, periplasmatic
   Sodium [periplasm] + L-proline [periplasm] => Sodium [cytosol] + L-proline [cytosol]

328. Raffinose diffusion extracellular to periplasm
   Raffinose [extracellular space] <=> Raffinose [periplasm]

329. raffinose transport via ABC system (import), periplasmatic
   ATP [cytosol] + H2O [cytosol] + Raffinose [periplasm] => ADP [cytosol] + H+ [cytosol] + phosphate [cytosol] + Raffinose [cytosol]

330. D-ribose diffusion extracellular to periplasm
   D-ribose [extracellular space] <=> D-ribose [periplasm]

331. D-ribose transport via ABC system, periplasmatic, EC 3.6.3.17
   ATP [cytosol] + H2O [cytosol] + D-ribose [periplasm] => ADP [cytosol] + H+ [cytosol] + phosphate [cytosol] + D-ribose [cytosol]

332. D-ribose transport out via ABC system, periplasmatic
   ATP [cytosol] + H2O [cytosol] + D-ribose [cytosol] => ADP [cytosol] + H+ [cytosol] + phosphate [cytosol] + D-ribose [periplasm]

333. L-Rhamnose diffusion extracellular to periplasm
   L-Rhamnose [extracellular space] <=> L-Rhamnose [periplasm]

334. L-rhamnose transport via proton symport, periplasmatic
   H+ [periplasm] + L-Rhamnose [periplasm] <=> H+ [cytosol] + L-Rhamnose [cytosol]

335. Salicin diffusion extracellular to periplasm
   Salicin [extracellular space] <=> Salicin [periplasm]

336. salicin transport via PEP:Pyr PTS, periplasmatic
   Phosphoenolpyruvate [cytosol] + Salicin [periplasm] => Pyruvate [cytosol] + Salicin 6-phosphate [cytosol]

337. D-glucitol diffusion extracellular to periplasm
   D-glucitol [extracellular space] <=> D-glucitol [periplasm]

338. D sorbitol transport via PEPPyr PTS, periplasmatic
   Phosphoenolpyruvate [cytosol] + D-glucitol [periplasm] => Pyruvate [cytosol] + D-Sorbitol 6-phosphate [cytosol]

339. D-serine diffusion extracellular to periplasm
   D-serine [extracellular space] <=> D-serine [periplasm]

340. d_Serine transport via proton symport, periplasmatic
   H+ [periplasm] + D-serine [periplasm] <=> H+ [cytosol] + D-serine [cytosol]

341. L-serine diffusion extracellular to periplasm
   L-serine [extracellular space] <=> L-serine [periplasm]

342. L-serine reversible transport via proton symport, periplasmatic
   H+ [periplasm] + L-serine [periplasm] <=> H+ [cytosol] + L-serine [cytosol]

343. Siroheme diffusion extracellular to periplasm
   Siroheme [extracellular space] <=> Siroheme [periplasm]

344. Siroheme transport via ABC system, periplasmatic
   ATP [cytosol] + H2O [cytosol] + Siroheme [periplasm] => ADP [cytosol] + H+ [cytosol] + phosphate [cytosol] + Siroheme [cytosol]

345. sulfate diffusion extracellular to periplasm
   sulfate [extracellular space] <=> sulfate [periplasm]

346. sulfate transport via ABC system, periplasmatic, EC 3.6.3.25
   ATP [cytosol] + H2O [cytosol] + sulfate [periplasm] => ADP [cytosol] + H+ [cytosol] + phosphate [cytosol] + sulfate [cytosol]

347. Spermidine diffusion extracellular to periplasm
   Spermidine [extracellular space] <=> Spermidine [periplasm]

348. spermidine transport via ABC system, periplasmatic, EC 3.6.3.31
   ATP [cytosol] + H2O [cytosol] + Spermidine [periplasm] => ADP [cytosol] + H+ [cytosol] + phosphate [cytosol] + Spermidine [cytosol]

349. spermidine excretion (cytosol to extracellular), periplasmatic
   Spermidine [cytosol] => Spermidine [periplasm]

350. Stachyose diffusion extracellular to periplasm
   Stachyose [extracellular space] <=> Stachyose [periplasm]

351. stachyose transport via ABC system (import), periplasmatic
   ATP [cytosol] + H2O [cytosol] + Stachyose [periplasm] => ADP [cytosol] + H+ [cytosol] + phosphate [cytosol] + Stachyose [cytosol]

352. Sucrose diffusion extracellular to periplasm
   Sucrose [extracellular space] <=> Sucrose [periplasm]

353. sucrose transport via PEP:Pyr PTS, periplasmatic
   Phosphoenolpyruvate [cytosol] + Sucrose [periplasm] => Pyruvate [cytosol] + Sucrose 6-phosphate [cytosol]

354. sulfoacetate diffusion extracellular to periplasm
   sulfoacetate [extracellular space] <=> sulfoacetate [periplasm]

355. sulfoacetate transport via ABC system, periplasmatic
   ATP [cytosol] + H2O [cytosol] + sulfoacetate [periplasm] => ADP [cytosol] + H+ [cytosol] + phosphate [cytosol] + sulfoacetate [cytosol]

356. Taurine diffusion extracellular to periplasm
   Taurine [extracellular space] <=> Taurine [periplasm]

357. taurine transport via ABC system, periplasmatic, EC 3.6.3.36
   ATP [cytosol] + H2O [cytosol] + Taurine [periplasm] => ADP [cytosol] + H+ [cytosol] + phosphate [cytosol] + Taurine [cytosol]

358. Thiamin diffusion extracellular to periplasm
   Thiamin [extracellular space] <=> Thiamin [periplasm]

359. thiamine transport via ABC system, periplasmatic
   ATP [cytosol] + H2O [cytosol] + Thiamin [periplasm] => ADP [cytosol] + H+ [cytosol] + phosphate [cytosol] + Thiamin [cytosol]

360. L-threonine diffusion extracellular to periplasm
   L-threonine [extracellular space] <=> L-threonine [periplasm]

361. L-threonine reversible transport via proton symport, periplasmatic
   H+ [periplasm] + L-threonine [periplasm] <=> H+ [cytosol] + L-threonine [cytosol]

362. Thymidine diffusion extracellular to periplasm
   Thymidine [extracellular space] <=> Thymidine [periplasm]

363. Thymidine Transport in via Proton Symport Reversible, periplasmatic
   H+ [periplasm] + Thymidine [periplasm] <=> H+ [cytosol] + Thymidine [cytosol]

364. Thymidine Transport in via Sodium Symport, periplasmatic
   Sodium [periplasm] + Thymidine [periplasm] => Sodium [cytosol] + Thymidine [cytosol]

365. Trimethylamine N-oxide diffusion extracellular to periplasm
   Trimethylamine N-oxide [extracellular space] <=> Trimethylamine N-oxide [periplasm]

366. trimethylamine diffusion extracellular to periplasm
   trimethylamine [extracellular space] <=> trimethylamine [periplasm]

367. Trehalose diffusion extracellular to periplasm
   Trehalose [extracellular space] <=> Trehalose [periplasm]

368. trehalose transport via PEP:Pyr PTS, periplasmatic, EC 2.7.1.69
   Phosphoenolpyruvate [cytosol] + Trehalose [periplasm] => Pyruvate [cytosol] + alpha,alpha-Trehalose 6-phosphate [cytosol]

369. L-tryptophan diffusion extracellular to periplasm
   L-tryptophan [extracellular space] <=> L-tryptophan [periplasm]

370. L-tryptophan reversible transport via proton symport, periplasmatic
   H+ [periplasm] + L-tryptophan [periplasm] <=> H+ [cytosol] + L-tryptophan [cytosol]

371. thiosulfate(2-) diffusion extracellular to periplasm
   thiosulfate(2-) [extracellular space] <=> thiosulfate(2-) [periplasm]

372. thiosulfate transport via ABC system, periplasmatic, EC 3.6.3.25
   ATP [cytosol] + H2O [cytosol] + thiosulfate(2-) [periplasm] => ADP [cytosol] + H+ [cytosol] + phosphate [cytosol] + thiosulfate(2-) [cytosol]

373. tetradecanoate (n-C14:0) diffusion extracellular to periplasm
   tetradecanoate (n-C14:0) [extracellular space] <=> tetradecanoate (n-C14:0) [periplasm]

374. Tetradecanoate transport via proton symport, periplasmatic
   H+ [periplasm] + tetradecanoate (n-C14:0) [periplasm] => H+ [cytosol] + tetradecanoate (n-C14:0) [cytosol]

375. L-tyrosine diffusion extracellular to periplasm
   L-tyrosine [extracellular space] <=> L-tyrosine [periplasm]

376. L-tyrosine reversible transport via proton symport, periplasmatic
   H+ [periplasm] + L-tyrosine [periplasm] <=> H+ [cytosol] + L-tyrosine [cytosol]

377. uracil diffusion extracellular to periplasm
   uracil [extracellular space] <=> uracil [periplasm]

378. uracil transport in via proton symport, periplasmatic
   H+ [periplasm] + uracil [periplasm] => H+ [cytosol] + uracil [cytosol]

379. Urea diffusion extracellular to periplasm
   Urea [extracellular space] <=> Urea [periplasm]

380. Urea Transport via Facilitate Diffusion, periplasmatic
   Urea [periplasm] <=> Urea [cytosol]

381. Uridine diffusion extracellular to periplasm
   Uridine [extracellular space] <=> Uridine [periplasm]

382. Uridine Transport in via Proton Symport Reversible, periplasmatic
   H+ [periplasm] + Uridine [periplasm] <=> H+ [cytosol] + Uridine [cytosol]

383. Uridine Transport in via Sodium Symport, periplasmatic
   Sodium [periplasm] + Uridine [periplasm] => Sodium [cytosol] + Uridine [cytosol]

384. L-valine diffusion extracellular to periplasm
   L-valine [extracellular space] <=> L-valine [periplasm]

385. L-valine transport via ABC system, periplasmatic
   ATP [cytosol] + H2O [cytosol] + L-valine [periplasm] => ADP [cytosol] + H+ [cytosol] + phosphate [cytosol] + L-valine [cytosol]

386. L-valine reversible transport via proton symport, periplasmatic
   H+ [periplasm] + L-valine [periplasm] <=> H+ [cytosol] + L-valine [cytosol]

387. Xanthine diffusion extracellular to periplasm
   Xanthine [extracellular space] <=> Xanthine [periplasm]

388. xanthine transport in via proton symport, periplasmatic
   H+ [periplasm] + Xanthine [periplasm] => H+ [cytosol] + Xanthine [cytosol]

389. aldehydo-D-xylose diffusion extracellular to periplasm
   aldehydo-D-xylose [extracellular space] <=> aldehydo-D-xylose [periplasm]

390. D-Xylose Reversible Transport, periplasmatic
   aldehydo-D-xylose [periplasm] <=> aldehydo-D-xylose [cytosol]

391. Zinc diffusion extracellular to periplasm
   Zinc [extracellular space] <=> Zinc [periplasm]

392. zinc transport via ABC system, periplasmatic, EC 3.6.3.5
   ATP [cytosol] + H2O [cytosol] + Zinc [periplasm] => ADP [cytosol] + H+ [cytosol] + phosphate [cytosol] + Zinc [cytosol]